657317.3 (emmamglass/Bacterial_Pathogens_GENRE_Database): beta-Alanine metabolism
Organism: Agathobacter rectalis M104/1
3 reactions and 3 genes.
The model file names no subsystems; reactions are grouped by the subsystem or pathway that their identifiers have in BiGG, VMH, KEGG or MetaCyc, so a group may be only a fragment of its pathway.
Gene identifiers with a prefix, such as ere:EUBREC_2499, appear to be sequence matches in KEGG and can belong to other species.

- L-Aspartate + H+ => beta-Alanine + CO2 in the cytosol. L-Aspartate 1-Carboxy-Lyase (Beta-Alanine-Forming) (EC 4.1.1.11, 4.1.1.15), encoded by ere:EUBREC_2499.
- ATP + beta-Alanine + Pantoate => PAN + PPi + AMP + 2 H+ in the cytosol. Pantoate:Beta-Alanine Ligase (Amp-Forming) (EC 6.3.2.1), encoded by era:ERE_07730.
- Malonyl-CoA + H+ => CO2 + Acetyl-CoA in the cytosol. Malonyl-CoA Decarboxylase (EC 4.1.1.9), encoded by sme:SMa0151.